A KEGG organism pathway
Organism: Aulosira laxa (Prokaryotes > Bacteria > Cyanobacteriota > Aulosira)
Genes are placed on KEGG's reference pathway by orthology. The organism may not use every step.

[Reaction sequence 1]
(1) Nitrate => Nitrite. Nitrite + H2O + 2 Oxidized ferredoxin <=> Nitrate + 2 Reduced ferredoxin (R00791, EC 1.7.7.2). Catalysed by ferredoxin-nitrate reductase: NIES50_17580.
(2) Nitrite => Ammonia. Ammonia + 2 H2O + 6 Oxidized ferredoxin <=> Nitrite + 6 Reduced ferredoxin + 6 H+ (R00790, EC 1.7.7.1). Catalysed by ferredoxin-nitrite reductase: nirA (NIES50_17520), NIES50_51470.

[Further reactions]
  Nitrogen => Ammonia. 16 ATP + Nitrogen + 8 Reduced ferredoxin + 8 H+ + 16 H2O <=> 16 Orthophosphate + 16 ADP + 8 Oxidized ferredoxin + 2 Ammonia + Hydrogen (R05185, EC 1.18.6.1). Catalysed by nitrogenase molybdenum-iron protein alpha chain: NIES50_00180, NIES50_37420; nitrogenase iron protein NifH: NIES50_00170, nifH2 (NIES50_34990), NIES50_37410, NIES50_47160, NIES50_47260; nitrogenase molybdenum-iron protein beta chain: NIES50_00190, NIES50_37430.
  Nitrogen => Ammonia. 12 Reduced ferredoxin + 12 H+ + Nitrogen + 40 ATP + 40 H2O <=> 12 Oxidized ferredoxin + 3 Hydrogen + 2 Ammonia + 40 ADP + 40 Orthophosphate (R12084, EC 1.18.6.2). Catalysed by vanadium-dependent nitrogenase alpha chain: NIES50_47220, NIES50_47450; vanadium-dependent nitrogenase beta chain: NIES50_47440.

The pathway described above: Nitrogen cycle - Aulosira laxa
KEGG pathway alax01310
Class: Pathway map

[Modules complete in this genome]
  Assimilatory nitrate reduction, nitrate => ammonia (M00531)
  Nitrogen fixation, nitrogen => ammonia (M00175)
